Drug metabolism in Homo sapiens (part 2 of 6)
Subsystem of Th1_SpecificModel_matlab (HelikarLab/COMO), a genome-scale metabolic model of Homo sapiens. It holds 480 reactions and 27 genes.

87. Exit of 5,6-epoxy-3-alpha-iso-pravastatin into hepatic vein (56EPPVStev)
   5,6-epoxy-3-alpha-iso-pravastatin [cytoplasm] <-> 5,6-epoxy-3-alpha-iso-pravastatin [extracellular]
   Note: 12 different pravastatin metabolites has been detected in urine in case of humans, after oral administration of pravastatin. However, for this statin, both urine ; biliary excretion exists. Additionally, pravastatin undergoes extensive enterohepatic circulation, when exit is through biliary route.

88. Glucuronidation of 5-hydroxy-fluvastatin (5OHFVSGLUhc)
   5-hydroxy-fluvastatin + Uridine-5'-Diphosphate-Glucuronate -> 5-hydroxy-fluvastatin-glucuronide + H+ + Uridine Diphosphate  (endoplasmic_reticulum)
   Note: glucuronidated derivatives of 5-OH-fluvastatin, 6-OH-fluvastatin, & des-isopropyl-dihydro-fluvastatin-tetranor detected in plasma. One proton added to the product side for element & charge balancing.

89. 5OHFVSGLUitr
   5-hydroxy-fluvastatin-glucuronide [cytoplasm] <-> 5-hydroxy-fluvastatin-glucuronide [endoplasmic_reticulum]

90. Exit of 5-hydroxy-fluvastatin-glucuronide into hepatic vein for excretion in urine (5OHFVSGLUtev)
   5-hydroxy-fluvastatin-glucuronide [cytoplasm] <-> 5-hydroxy-fluvastatin-glucuronide [extracellular]
   Note: Minor amounts of the conjugates of 5- ; 6-hydroxy-fluvastatin as well as the 4,5pentanoic acid derivative, the threo-isomer ; the trans-lactone of fluvastatin were detected in plasma.

91. 5OHFVSitr
   5-hydroxy-fluvastatin [endoplasmic_reticulum] <-> 5-hydroxy-fluvastatin [cytoplasm]

92. Efflux of 5-hydroxy-fluvastatin into bile for excretion into faeces (5OHFVSteb)
   5-hydroxy-fluvastatin [cytoplasm] + ATP [cytoplasm] + H2O [cytoplasm] -> 5-hydroxy-fluvastatin [extracellular] + ADP [cytoplasm] + H+ [cytoplasm] + Orthophosphate [cytoplasm]
   Note: exact ABC transporter not known, but active transport is involved. Biliary transport system involves ATP dependant transporters. Fluvastatin ; its major metabolites are eliminated  primarily via the bile ; recovered in the faeces, with 92  10% of a 10mg oral radiolabelled fluvastatin dose being excreted in the faeces ; 4.9  1.6% in the urine. The predominant metabolites detected in the faeces after single ; multiple oral doses were 5-hydroxy-fluvastatin, 6-hydroxy-fluvastatin ; des-isopropyl-fluvastatin.

93. Glucuronidation of 6-beta-OH-gliclazide-glucuronide in hepatocytes (6BHGLZGLChr)
   6-beta-OH-gliclazide + Uridine-5'-Diphosphate-Glucuronate -> 6-beta-OH-gliclazide-glucuronide + H+ + Uridine Diphosphate  (endoplasmic_reticulum)
   Note: Urinary metabolites consisted of conjugated metabolites of MH1 (6-beta) ; MH2 (7-beta) hydroxides of gliclazide, conjugated with glucuronide. These accounted to 3.2% ; 3% of the oral dose administered. One proton added to prodcut side for element & charge balance.

94. 6BHGLZGLCitr
   6-beta-OH-gliclazide-glucuronide [endoplasmic_reticulum] <-> 6-beta-OH-gliclazide-glucuronide [cytoplasm]

95. Excretion of 6-beta-OH-gliclazide-glucuronide into bile (6BHGLZGLCABCt)
   6-beta-OH-gliclazide-glucuronide [cytoplasm] + ATP [cytoplasm] + H2O [cytoplasm] -> 6-beta-OH-gliclazide-glucuronide [extracellular] + ADP [cytoplasm] + H+ [cytoplasm] + Orthophosphate [cytoplasm]
   Note: Gliclazide is extensively metabolized by the liver; its metabolites are excreted in both urine (60-70%) ; feces (10-20%). Gliclazide undergoes extensive hepatic metabolic biotransformation to give seven inactive metabolites. These metabolites are excreted in urine ; feces.

96. Excretion of 6-beta-OH-gliclazide-glucuronide into hepatic vein (6BHGLZGLCtev)
   6-beta-OH-gliclazide-glucuronide [cytoplasm] <-> 6-beta-OH-gliclazide-glucuronide [extracellular]
   Note: Major metabolites identified in urine for gliclazide: methyl-OH-gliclazide, ; carboxy-gliclazide (30%), 6-beta-OH gliclazide (11%), 7-alpha, ; beta-OH-gliclazide represents 1% ; 3% respectively, 6-alpha-OH-gliclazide & 4-beta-OH-gliclazide accounted to 2%, dehydro-gliclazide was a minor metabolite.

97. 6BHGLZitr
   6-beta-OH-gliclazide [endoplasmic_reticulum] <-> 6-beta-OH-gliclazide [cytoplasm]

98. Excretion of 6-beta-OH-gliclazide into bile (6BHGLZABCt)
   6-beta-OH-gliclazide [cytoplasm] + ATP [cytoplasm] + H2O [cytoplasm] -> 6-beta-OH-gliclazide [extracellular] + ADP [cytoplasm] + H+ [cytoplasm] + Orthophosphate [cytoplasm]
   Note: Gliclazide is extensively metabolized by the liver; its metabolites are excreted in both urine (60-70%) ; feces (10-20%). Gliclazide undergoes extensive hepatic metabolic biotransformation to give seven inactive metabolites. These metabolites are excreted in urine ; feces.

99. Excretion of 6-beta-OH-gliclazide into hepatic vein (6BHGLZtev)
   6-beta-OH-gliclazide [cytoplasm] <-> 6-beta-OH-gliclazide [extracellular]
   Note: Major metabolites identified in urine for gliclazide: methyl-OH-gliclazide, ; carboxy-gliclazide (30%), 6-beta-OH gliclazide (11%), 7-alpha, ; beta-OH-gliclazide represents 1% ; 3% respectively, 6-alpha-OH-gliclazide & 4-beta-OH-gliclazide accounted to 2%, dehydro-gliclazide was a minor metabolite.

100. Conversion of 6-beta-carboxy simvastatin lactone to acid form (6CSMVACIDhep), EC 3.1.1.2
   6'-beta-carboxy-simvastatin-lactone form + H2O -> 6'-beta-carboxy-simvastatin-acid form + H+  (cytoplasm)
   Genes: PON3
   Note: 6-beta-carboxy simvastatin acid has 40% inhibitory action as simvastatin acid for HMG-CoA reductase. Also found in biliary excretion.

101. Efflux of 6-beta-carboxy-simvastatin-acid form into bile (6CSMVACIDteb)
   6'-beta-carboxy-simvastatin-acid form [cytoplasm] + ATP [cytoplasm] + H2O [cytoplasm] -> 6'-beta-carboxy-simvastatin-acid form [extracellular] + ADP [cytoplasm] + H+ [cytoplasm] + Orthophosphate [cytoplasm]
   Evidence: PMID 15497697
   Note: Canalicular excretion of biliary constituents is the rate-limiting step of bile formation since biliary constituents are excreted against high concentration gradients into bile. ABC transporters on the canalicular membrane (facing bile) export drugs into the bile. Overlapping substrate specificities between the uptake transporters (OATP family) ; efflux transporters (MRP family) make the vectorial transport of organic anions highly efficient. Similar transport systems also are present in the intestine, renal tubules, ; endothelial cells of the brain capillaries. Further, ABCB1 has been shown t

102. 6CSMVitr
   6'-beta-carboxy-simvastatin-lactone form [cytoplasm] <-> 6'-beta-carboxy-simvastatin-lactone form [endoplasmic_reticulum]

103. 6HLVSTACIDitr
   6'-beta-hydroxy-lovastatin-acid form [endoplasmic_reticulum] <-> 6'-beta-hydroxy-lovastatin-acid form [cytoplasm]

104. Acid catalyzed rearrangement of 6-beta-hydroxy-lovastatin-acid form (ISOLVSTAChep)
   6'-beta-hydroxy-lovastatin-acid form -> 3'-hydroxy-iso-delta-4',5'-hydroxy acid form of lovastatin  (cytoplasm)
   Note: The principal route of cytochrome P-450 metabolism in rodents, dog, ; human was hydroxylation at the 6-position. The resulting bioactive 6-hydroxy metabolite, an allylic tertiary carbinol, has been shown to be extremely unstable, undergoing a rapid acid-catalyzed rearrangement to its more stable but inactive 3-hydroxy-iso-i45-isomer.

105. Release of 3-hydroxy-iso-delta-4,5-hydroxy acid form of lovastatin into bile (ISOLVSTtbc)
   ATP [cytoplasm] + H2O [cytoplasm] + 3'-hydroxy-iso-delta-4',5'-hydroxy acid form of lovastatin [cytoplasm] -> ADP [cytoplasm] + H+ [cytoplasm] + 3'-hydroxy-iso-delta-4',5'-hydroxy acid form of lovastatin [extracellular] + Orthophosphate [cytoplasm]
   Genes: ABCB1
   Note: for biliary excretion

106. 6HLVSTitr
   6'-beta-hydroxy-lovastatin lactone form [endoplasmic_reticulum] <-> 6'-beta-hydroxy-lovastatin lactone form [cytoplasm]

107. Conversion of lactone form of 6-beta-hydroxy-lovastatin to acid form (6HLVSTAChep), EC 3.1.1.2
   6'-beta-hydroxy-lovastatin lactone form + H2O -> 6'-beta-hydroxy-lovastatin-acid form + H+  (cytoplasm)
   Genes: PON3
   Note: The principal route of cytochrome P-450 metabolism in rodents, dog, ; human was hydroxylation at the 6-position. The resulting bioactive 6-hydroxy metabolite, an allylic tertiary carbinol, has been shown to be extremely unstable, undergoing a rapid acid-catalyzed rearrangement to its more stable but inactive 3-hydroxy-iso-i45-isomer.

108. Uptake of 6-beta-hydroxy-lovastatin by hepatocytes (6HLVSTthep)
   6'-beta-hydroxy-lovastatin lactone form [extracellular] <-> 6'-beta-hydroxy-lovastatin lactone form [cytoplasm]
   Note: all statins currently in market are well absorbed from the intestine. Simvastatin ; lovastatin are lipophylic, cross cell membrane by passive diffusion. Additionally, OATP1A2 transport has been inhibited by lovastatin. Specific hepatic transporter for lovastatin & its metabolite uptake has not been identified.

109. Conversion of 6-beta-hydroxy-methyl simvastatin lactone to acid form (6HMSMVACIDhep), EC 3.1.1.2
   6'-beta-hydroxy-methyl-simvastatin-lactone form + H2O -> 6'-beta-hydroxy-methyl-simvastatin-acid form + H+  (cytoplasm)
   Genes: PON3
   Note: 6-beta-hydroxy-methyl simvastatin acid has 90% inhibitory capacity as simvastatin acid form for HMG-CoA reductase. Also found in biliary excretion.

110. Efflux of 6-beta-hydroxy-methyl-simvastatin-acid into bile (6HMSMVACIDteb)
   6'-beta-hydroxy-methyl-simvastatin-acid form [cytoplasm] + ATP [cytoplasm] + H2O [cytoplasm] -> 6'-beta-hydroxy-methyl-simvastatin-acid form [extracellular] + ADP [cytoplasm] + H+ [cytoplasm] + Orthophosphate [cytoplasm]
   Evidence: PMID 15497697
   Note: Canalicular excretion of biliary constituents is the rate-limiting step of bile formation since biliary constituents are excreted against high concentration gradients into bile. ABC transporters on the canalicular membrane (facing bile) export drugs into the bile. Overlapping substrate specificities between the uptake transporters (OATP family) ; efflux transporters (MRP family) make the vectorial transport of organic anions highly efficient. Similar transport systems also are present in the intestine, renal tubules, ; endothelial cells of the brain capillaries. Further, ABCB1 has been shown t

111. 6HMSMVitr
   6'-beta-hydroxy-methyl-simvastatin-lactone form [cytoplasm] <-> 6'-beta-hydroxy-methyl-simvastatin-lactone form [endoplasmic_reticulum]

112. 6HSMVitr
   6'-beta-hydroxy simvastatin lactone [endoplasmic_reticulum] <-> 6'-beta-hydroxy simvastatin lactone [cytoplasm]

113. Conversion of 6-beta-hydroxy simvastatin lactone to acid form (6HSMVACIDhep), EC 3.1.1.2
   6'-beta-hydroxy simvastatin lactone + H2O -> 6'-beta-hydroxy simvastatin acid + H+  (cytoplasm)
   Genes: PON3
   Note: biliary excretion of the acid forms of the simvastatin metabolites were observed. 6-beta-hydroxy simvastatin acid inhibits HMG-CoA reductase (50% inhibitory action of simvastatin dihydroxy form).

114. Efflux of 6-beta-hydroxy simvastatin acid into bile (6HSMVACIDteb)
   6'-beta-hydroxy simvastatin acid [cytoplasm] + ATP [cytoplasm] + H2O [cytoplasm] -> 6'-beta-hydroxy simvastatin acid [extracellular] + ADP [cytoplasm] + H+ [cytoplasm] + Orthophosphate [cytoplasm]
   Evidence: PMID 15497697
   Note: Canalicular excretion of biliary constituents is the rate-limiting step of bile formation since biliary constituents are excreted against high concentration gradients into bile. ABC transporters on the canalicular membrane (facing bile) export drugs into the bile. Overlapping substrate specificities between the uptake transporters (OATP family) ; efflux transporters (MRP family) make the vectorial transport of organic anions highly efficient. Similar transport systems also are present in the intestine, renal tubules, ; endothelial cells of the brain capillaries. Further, ABCB1 has been shown t

115. 6MELVACIDitr
   6'-exomethylene-lovastatin-acid form [endoplasmic_reticulum] <-> 6'-exomethylene-lovastatin-acid form [cytoplasm]

116. Release of 6-exomethylene-lovastatin-acid form into bile (6MELVACtbc)
   6'-exomethylene-lovastatin-acid form [cytoplasm] + ATP [cytoplasm] + H2O [cytoplasm] -> 6'-exomethylene-lovastatin-acid form [extracellular] + ADP [cytoplasm] + H+ [cytoplasm] + Orthophosphate [cytoplasm]
   Genes: ABCB1
   Note: for biliary excretion

117. 6MELVSTitr
   6'-exomethylene-lovastatin lactone form [endoplasmic_reticulum] <-> 6'-exomethylene-lovastatin lactone form [cytoplasm]

118. Conversion of lactone form of 6-exomethylene-lovastatin to acid form (6MELACAChep), EC 3.1.1.2
   6'-exomethylene-lovastatin lactone form + H2O -> 6'-exomethylene-lovastatin-acid form + H+  (cytoplasm)
   Genes: PON3
   Evidence: PMID 1929403
   Note: lovastatin is a pro-drug ; is converted from its lactone form to its active open acid form by esterases. Bulky drug substrates such as lovastatin, spironolactone, ; canrenone were hydrolyzed only by PON3. This active form of lovastatin, i.e., hydroxy acid is the potent inhibitor of HMG-CoA reductase (E.C. 1.1.1.34), there by, inhibiting cholesterol biosynthesis (PMID: 1929403).

119. Uptake of 6-exomethylene-lovastatin by hepatocytes (6MELVSTthep)
   6'-exomethylene-lovastatin lactone form [extracellular] <-> 6'-exomethylene-lovastatin lactone form [cytoplasm]
   Note: all statins currently in market are well absorbed from the intestine. Simvastatin ; lovastatin are lipophylic, cross cell membrane by passive diffusion. Additionally, OATP1A2 transport has been inhibited by lovastatin. Specific hepatic transporter for lovastatin & its metabolite uptake has not been identified.

120. Glucuronidation of 6-hydroxy-fluvastatin (6OHFVSGLUhc)
   5-hydroxy-fluvastatin + Uridine-5'-Diphosphate-Glucuronate -> 6-hydroxy-fluvastatin-glucuronide + H+ + Uridine Diphosphate  (endoplasmic_reticulum)
   Note: glucuronidated derivatives of 5-OH-fluvastatin, 6-OH-fluvastatin, & des-isopropyl-dihydro-fluvastatin-tetranor detected in plasma. One proton added to the product side for element & charge balancing.

121. 6OHFVSGLUitr
   6-hydroxy-fluvastatin-glucuronide [cytoplasm] <-> 6-hydroxy-fluvastatin-glucuronide [endoplasmic_reticulum]

122. Exit of 6-hydroxy-fluvastatin-glucuronide into hepatic vein for excretion in urine (6OHFVSGLUtev)
   6-hydroxy-fluvastatin-glucuronide [cytoplasm] <-> 6-hydroxy-fluvastatin-glucuronide [extracellular]
   Note: Minor amounts of the conjugates of 5- ; 6-hydroxy-fluvastatin as well as the 4,5pentanoic acid derivative, the threo-isomer ; the trans-lactone of fluvastatin were detected in plasma.

123. 6OHFVSitr
   6-hydroxy-fluvastatin [cytoplasm] <-> 6-hydroxy-fluvastatin [endoplasmic_reticulum]

124. Efflux of 6-hydroxy-fluvastatin into bile for excretion into faeces (6OHFVSteb)
   6-hydroxy-fluvastatin [cytoplasm] + ATP [cytoplasm] + H2O [cytoplasm] -> 6-hydroxy-fluvastatin [extracellular] + ADP [cytoplasm] + H+ [cytoplasm] + Orthophosphate [cytoplasm]
   Note: exact ABC transporter not known, but active transport is involved. Biliary transport system involves ATP dependant transporters. Fluvastatin ; its major metabolites are eliminated  primarily via the bile ; recovered in the faeces, with 92  10% of a 10mg oral radiolabelled fluvastatin dose being excreted in the faeces ; 4.9  1.6% in the urine. The predominant metabolites detected in the faeces after single ; multiple oral doses were 5-hydroxy-fluvastatin, 6-hydroxy-fluvastatin ; des-isopropyl-fluvastatin.

125. Glucuronidation of 7-beta-OH-gliclazide-glucuronide in hepatocytes (7BHGLZGLChr)
   7-beta-OH-gliclazide + Uridine-5'-Diphosphate-Glucuronate -> 7-beta-OH-gliclazide-glucuronide + H+ + Uridine Diphosphate  (endoplasmic_reticulum)
   Note: Urinary metabolites consisted of conjugated metabolites of MH1 (6-beta) ; MH2 (7-beta) hydroxides of gliclazide, conjugated with glucuronide. These accounted to 3.2% ; 3% of the oral dose administered. One proton added to prodcut side for element & chrge balance.

126. 7BHGLZGLCitr
   7-beta-OH-gliclazide-glucuronide [endoplasmic_reticulum] <-> 7-beta-OH-gliclazide-glucuronide [cytoplasm]

127. Excretion of 7-beta-OH-gliclazide-glucuronide into bile (7BHGLZGLCABCt)
   7-beta-OH-gliclazide-glucuronide [cytoplasm] + ATP [cytoplasm] + H2O [cytoplasm] -> 7-beta-OH-gliclazide-glucuronide [extracellular] + ADP [cytoplasm] + H+ [cytoplasm] + Orthophosphate [cytoplasm]
   Note: Gliclazide is extensively metabolized by the liver; its metabolites are excreted in both urine (60-70%) ; feces (10-20%). Gliclazide undergoes extensive hepatic metabolic biotransformation to give seven inactive metabolites. These metabolites are excreted in urine ; feces.

128. Excretion of 7-beta-OH-gliclazide-glucuronide into hepatic vein (7BHGLZGLCtev)
   7-beta-OH-gliclazide-glucuronide [cytoplasm] <-> 7-beta-OH-gliclazide-glucuronide [extracellular]
   Note: Major metabolites identified in urine for gliclazide: methyl-OH-gliclazide, ; carboxy-gliclazide (30%), 6-beta-OH gliclazide (11%), 7-alpha, ; beta-OH-gliclazide represents 1% ; 3% respectively, 6-alpha-OH-gliclazide & 4-beta-OH-gliclazide accounted to 2%, dehydro-gliclazide was a minor metabolite.

129. 7BHGLZitr
   7-beta-OH-gliclazide [endoplasmic_reticulum] <-> 7-beta-OH-gliclazide [cytoplasm]

130. Excretion of 7-beta-OH-gliclazide into bile (7BHGLZABCt)
   7-beta-OH-gliclazide [cytoplasm] + ATP [cytoplasm] + H2O [cytoplasm] -> 7-beta-OH-gliclazide [extracellular] + ADP [cytoplasm] + H+ [cytoplasm] + Orthophosphate [cytoplasm]
   Note: Gliclazide is extensively metabolized by the liver; its metabolites are excreted in both urine (60-70%) ; feces (10-20%). Gliclazide undergoes extensive hepatic metabolic biotransformation to give seven inactive metabolites. These metabolites are excreted in urine ; feces.

131. Excretion of 7-beta-OH-gliclazide into hepatic vein (7BHGLZtev)
   7-beta-OH-gliclazide [cytoplasm] <-> 7-beta-OH-gliclazide [extracellular]
   Note: Major metabolites identified in urine for gliclazide: methyl-OH-gliclazide, ; carboxy-gliclazide (30%), 6-beta-OH gliclazide (11%), 7-alpha, ; beta-OH-gliclazide represents 1% ; 3% respectively, 6-alpha-OH-gliclazide & 4-beta-OH-gliclazide accounted to 2%, dehydro-gliclazide was a minor metabolite.

132. 7HPVSitr
   7-hydroxy-3-alpha-iso-pravastatin [endoplasmic_reticulum] <-> 7-hydroxy-3-alpha-iso-pravastatin [cytoplasm]

133. Efflux of 7-hydroxy-3-alpha-iso-pravastatin into bile (7HPVSteb)
   7-hydroxy-3-alpha-iso-pravastatin [cytoplasm] + ATP [cytoplasm] + H2O [cytoplasm] -> 7-hydroxy-3-alpha-iso-pravastatin [extracellular] + ADP [cytoplasm] + H+ [cytoplasm] + Orthophosphate [cytoplasm]
   Genes: (ABCC2) or ABCG2 or (ABCB11)
   Note: in contrast to the transporters for exit into hepatic vein not being identified, biliary transporters has been characterized. MRP2, BCRP & BSEP are involved in pravastatin & its metabolites transport into bile.

134. Exit of 7-hydroxy-3-alpha-iso-pravastatin into hepatic vein (7HPVStev)
   7-hydroxy-3-alpha-iso-pravastatin [cytoplasm] <-> 7-hydroxy-3-alpha-iso-pravastatin [extracellular]
   Note: 12 different pravastatin metabolites has been detected in urine in case of humans, after oral administration of pravastatin. However, for this statin, both urine ; biliary excretion exists. Additionally, pravastatin undergoes extensive enterohepatic circulation, when exit is through biliary route.

135. Uptake of acetaminophen-glutathione-conjugate into the enterocytes (ACMPGLUTdt)
   acetaminophen-glutathione-conjugate [extracellular] <-> acetaminophen-glutathione-conjugate [cytoplasm]
   Note: "The small intestine appears to play a minor role in the total metabolism of paracetamol but is active in the further metabolism of the glutathione conjugate. Paracetamol-S-glutathione was rapidly converted to paracetamol-S-cysteine by intestinal cells. No paracetamol-S-cysteinylglycine was detected, indicating a rapid hydrolysis of this intermediate. The cysteine conjugate was then acetylated at a low rate to paracetamol-S-acetyl-cysteine. The total of the three suffhydrl conjugates was, essentially constant during the incubation, indicating a stoichiometric conversion of GSH-conjugate to cys

136. ACMPGLUTitr
   acetaminophen-glutathione-conjugate [cytoplasm] <-> acetaminophen-glutathione-conjugate [endoplasmic_reticulum]

137. ACMPGLUTTRsc
   acetaminophen-glutathione-conjugate -> cysteine-conjugate-acetaminophen + L-Glutamate + Glycine  (endoplasmic_reticulum)

138. CYSACMPitr
   cysteine-conjugate-acetaminophen [endoplasmic_reticulum] <-> cysteine-conjugate-acetaminophen [cytoplasm]

139. Acetylation of cysteine-conjugate-acetaminophen in hepatocytes (CYSACMPAChc)
   Acetyl Coenzyme A + cysteine-conjugate-acetaminophen -> CoA + H+ + acetaminophen-mercapturate-conjugate/N-acetyl-cysteine-acetaminophen  (cytoplasm)
   Note: In humans, the liver ; the bile duct play a more important role in breakdown of GSH-conjugates than in rat ; mouse. One proton added to product side for element & charge balance.

140. Efflux of cysteine-conjugate-acetaminophen into hepatic vein (CYSAMPtev)
   ATP [cytoplasm] + cysteine-conjugate-acetaminophen [cytoplasm] + H2O [cytoplasm] -> ADP [cytoplasm] + cysteine-conjugate-acetaminophen [extracellular] + H+ [cytoplasm] + Orthophosphate [cytoplasm]
   Note: The urinary metabolites after a therapeutic dose of paracetamol were identified as free paracetamol, paracetamol sulphate, 3-hydroxy-paracetamol-3-sulphate, 3-methoxy-paracetamol sulphate, paracetamol glucuronide, 3-methoxy-paracetamol glucuronide, paracetamol 3-cysteine conjugate ; paracetamol 3-mercapturate.

141. GLYitr
   Glycine [endoplasmic_reticulum] <-> Glycine [cytoplasm]

142. Oxidation of AM9 to AM19 (cyclosporine) in hepatocytes (AM19CShr)
   AM9 (cyclosporine) + H+ + NADPH + Oxygen -> AM19 (cyclosporine) + H2O + NADP+  (endoplasmic_reticulum)
   Note: Christians et al. (1991e) proposed a metabolic pathway after metabolism of cyclosporin metabolites with a defined structure by human liver microsomes, identification of the metabolites generated ; further metabolism of these isolated metabolites. 1986). It consists of four main branches originating from metabolites AM l, AM9, AM lc ; AM4N of which AM 1, AM9 ; AM4N are considered to be first generation metabolites, originating directly from cyclosporin.

143. AM19CSitr
   AM19 (cyclosporine) [endoplasmic_reticulum] <-> AM19 (cyclosporine) [cytoplasm]

144. Efflux of AM19-cyclosporine into bile (AM19CSteb)
   AM19 (cyclosporine) [cytoplasm] + ATP [cytoplasm] + H2O [cytoplasm] -> ADP [cytoplasm] + AM19 (cyclosporine) [extracellular] + H+ [cytoplasm] + Orthophosphate [cytoplasm]
   Evidence: PMID 9626758
   Note: No transport protein has been identified. Hepatic ABCB1 transporter is inhibited by cyclosporine. In rat studies,  Cyclosporine A entered hepatocytes by passive diffusion ; was secreted by p-glycoprotein (PMID: 9626758).

145. Efflux of AM19-cyclosporine into hepatic vein (Am19CStev)
   AM19 (cyclosporine) [cytoplasm] <-> AM19 (cyclosporine) [extracellular]
   Evidence: PMID 9626758
   Note: No transport protein has been identified. Hepatic ABCB1 transporter is inhibited by cyclosporine. In rat studies,  Cyclosporine A entered hepatocytes by passive diffusion ; was secreted by p-glycoprotein (PMID: 9626758).

146. AM1ACCSitr
   AM1Ac (cyclosporine) [cytoplasm] <-> AM1Ac (cyclosporine) [endoplasmic_reticulum]

147. Efflux of AM1Ac-cyclosporine into hepatic vein (AM1ACCStev)
   AM1Ac (cyclosporine) [cytoplasm] <-> AM1Ac (cyclosporine) [extracellular]
   Evidence: PMID 9626758
   Note: No transport protein has been identified. Hepatic ABCB1 transporter is inhibited by cyclosporine. In rat studies,  Cyclosporine A entered hepatocytes by passive diffusion ; was secreted by p-glycoprotein (PMID: 9626758).

148. AM1CGLCitr
   AM1c-glucuronide (cyclosporine) [cytoplasm] <-> AM1c-glucuronide (cyclosporine) [endoplasmic_reticulum]

149. Efflux of AM1c-glucuronide into bile (AM1CGLCteb)
   AM1c-glucuronide (cyclosporine) [cytoplasm] + ATP [cytoplasm] + H2O [cytoplasm] -> ADP [cytoplasm] + AM1c-glucuronide (cyclosporine) [extracellular] + H+ [cytoplasm] + Orthophosphate [cytoplasm]
   Evidence: PMID 9626758
   Note: No transport protein has been identified. Hepatic ABCB1 transporter is inhibited by cyclosporine. In rat studies,  Cyclosporine A entered hepatocytes by passive diffusion ; was secreted by p-glycoprotein (PMID: 9626758).

150. AM1CSAitr
   AM1 (cyclosporine) [endoplasmic_reticulum] <-> AM1 (cyclosporine) [cytoplasm]

151. Formation of AM1AL-cyclosporine in hepatocytes (AM1ALCShr)
   AM1 (cyclosporine) + NADP+ -> AM1AL (cyclosporine) + H+ + NADPH  (cytoplasm)
   Note: Christians et al. (1991e) proposed a metabolic pathway after metabolism of cyclosporin metabolites with a defined structure by human liver microsomes, identification of the metabolites generated ; further metabolism of these isolated metabolites. 1986). It consists of four main branches originating from metabolites AM l, AM9, AM lc ; AM4N of which AM 1, AM9 ; AM4N are considered to be first generation metabolites, originating directly from cyclosporin.

152. AM1ALCSitr
   AM1AL (cyclosporine) [cytoplasm] <-> AM1AL (cyclosporine) [endoplasmic_reticulum]

153. Formation of AM1A-cyclosporine in hepatocytes (AM1ACShr)
   AM1AL (cyclosporine) + NADPH + Oxygen -> AM1A (cyclosporine) + H2O + NADP+  (endoplasmic_reticulum)
   Note: Christians et al. (1991e) proposed a metabolic pathway after metabolism of cyclosporin metabolites with a defined structure by human liver microsomes, identification of the metabolites generated ; further metabolism of these isolated metabolites. 1986). It consists of four main branches originating from metabolites AM l, AM9, AM lc ; AM4N of which AM 1, AM9 ; AM4N are considered to be first generation metabolites, originating directly from cyclosporin. One proton added to product sdie for element & charge balance.

154. AM1ACSitr
   AM1A (cyclosporine) [endoplasmic_reticulum] <-> AM1A (cyclosporine) [cytoplasm]

155. Demethylation of AM1A to AM1A4N in hepatocytes (AM1A4NCShc)
   S-Adenosyl-L-Homocysteine + AM1A (cyclosporine) + H+ -> AM1A4N (cyclosporine) + S-Adenosyl-L-Methionine  (cytoplasm)
   Note: Christians et al. (1991e) proposed a metabolic pathway after metabolism of cyclosporin metabolites with a defined structure by human liver microsomes, identification of the metabolites generated ; further metabolism of these isolated metabolites. 1986). It consists of four main branches originating from metabolites AM l, AM9, AM lc ; AM4N of which AM 1, AM9 ; AM4N are considered to be first generation metabolites, originating directly from cyclosporin. One proton added to reactant side for element & charge balance.

156. Efflux of AM1A4N-cyclosporine into bile (AM1A4NCSteb)
   AM1A4N (cyclosporine) [cytoplasm] + ATP [cytoplasm] + H2O [cytoplasm] -> ADP [cytoplasm] + AM1A4N (cyclosporine) [extracellular] + H+ [cytoplasm] + Orthophosphate [cytoplasm]
   Evidence: PMID 9626758
   Note: No transport protein has been identified. Hepatic ABCB1 transporter is inhibited by cyclosporine. In rat studies,  Cyclosporine A entered hepatocytes by passive diffusion ; was secreted by p-glycoprotein (PMID: 9626758).

157. Formation of 3-methoxy-acetaminophen in hepatocytes (3MEACMPhc)
   3-hydroxy-acetaminophen + S-Adenosyl-L-Methionine -> 3-methoxy-acetaminophen + S-Adenosyl-L-Homocysteine + H+  (cytoplasm)
   Evidence: PMID 12211390
   Note: Provison of methyl group by SAM. The methyl group of the thiomethyl derivatives originated from methionine in a reaction system believed to involve cysteine conjugate-lyase ; the thiomethyl shunt. Methionine acts as methyl group donor via SAM (PMID: 12211390). One proton added to product side for element & charge balance.

158. 3MEACMPitr
   3-methoxy-acetaminophen [cytoplasm] <-> 3-methoxy-acetaminophen [endoplasmic_reticulum]

159. Glucuronidation of 3-methoxy-acetaminophen in hepatocytes (GLC3MEACPhr), EC 2.4.1.17
   3-methoxy-acetaminophen + S-Adenosyl-L-Homocysteine + Uridine-5'-Diphosphate-Glucuronate -> S-Adenosyl-L-Methionine + glucuronide-conjugate of 3-methoxy-acetaminophen + Uridine Diphosphate  (endoplasmic_reticulum)
   Genes: (UGT1A9) or UGT1A6 or (UGT1A1)
   Note: A comparison has been made of the urinary metabolites of volunteers who had taken therapeutic doses of paracetamol with those of persons who had taken an overdose in an attempt to highlight the metabolic changes associated with massive doses. The urinary metabolites after a therapeutic dose of paracetamol were identified as free paracetamol, paracetamol sulphate, 3-hydroxy-paracetamol-3-sulphate, 3-methoxy-paracetamol sulphate, paracetamol glucuronide, 3-methoxy-paracetamol glucuronide, paracetamol 3-cysteine conjugate ; paracetamol 3-mercapturate. Demethylation mechanism added for element & c

160. Spontaneous conversion of glucuronide to cerivastatin-M22 in hepatocytes (CRVSM22hc)
   S-Adenosyl-L-Methionine + cerivastatin-M1-glucuronide -> S-Adenosyl-L-Homocysteine + cerivastatin-M22 + D-Glucuronate + H+  (endoplasmic_reticulum)
   Note: glucuronidation is a mjor pathway for inter-conversion of free acid form ; lactone forms, ; subsequent elimination of the drug. CH3 in reactant not accounted for, hence, methyl group acceptor (SAH) ; donor (SAM) added for element & charge balance.

161. Demethylation of 13-O-desmethyl-tacrolimus to 13,31-O-Didesmethyl-tacrolimus in hepatocytes (1331TAALThr)
   13-O-desmethyl tacrolimus, 13-DMT or M-I + S-Adenosyl-L-Homocysteine + H+ -> 13,31-O-Didesmethyl-tacrolimus + S-Adenosyl-L-Methionine  (endoplasmic_reticulum)
   Note: First generation metabolites are those directly derived from tacrolimus ; are changed in one position (i.e., mono-demethylated, & hydroxy derivatives). Second generation metabolites are generated by further metabolism of first generation metabolites ; are modified in more than one position (i.e., di-demthylated, & epoxide derivative). Metabolic changes in certain positions, such as 13-O-demethylation, lead to secondary nonenzymatic rearrangement of the macrolide ring resulting in several isomers. One proton added to reactant side for element & charge balance.

162. 13HTACRitr
   13,31-O-Didesmethyl-tacrolimus [endoplasmic_reticulum] <-> 13,31-O-Didesmethyl-tacrolimus [cytoplasm]

163. Efflux of 13,31-O-Didesmethyl-tacrolimus into bile (1331TACRteb)
   13,31-O-Didesmethyl-tacrolimus [cytoplasm] + ATP [cytoplasm] + H2O [cytoplasm] -> 13,31-O-Didesmethyl-tacrolimus [extracellular] + ADP [cytoplasm] + H+ [cytoplasm] + Orthophosphate [cytoplasm]
   Note: During an 11-day period, 78 to 95% of the oral dose was excreted predominantly in the feces (urinary excretion accounted for less than 3% of total radioactivity). In both urine ; feces, only trace amounts of unchanged drug were detected (0.3 ; 0.5%, respectively) indicating extensive metabolism. These data indicate that bile is the principal route of elimination. Renal clearance accounts for less than 1% of the total body clearance, suggesting that renal impairment is unlikely to affect the disposition of tacrolimus. The metabolites found in blood were demethyl-tacrolimus ; demethyl-hydroxy-ta

164. Exit of 13,31-O-Didesmethyl-tacrolimus into hepatic vein (1331TACRtev)
   13,31-O-Didesmethyl-tacrolimus [cytoplasm] -> 13,31-O-Didesmethyl-tacrolimus [extracellular]
   Note: During an 11-day period, 78 to 95% of the oral dose was excreted predominantly in the feces (urinary excretion accounted for less than 3% of total radioactivity). In both urine ; feces, only trace amounts of unchanged drug were detected (0.3 ; 0.5%, respectively) indicating extensive metabolism. These data indicate that bile is the principal route of elimination. Renal clearance accounts for less than 1% of the total body clearance, suggesting that renal impairment is unlikely to affect the disposition of tacrolimus. The metabolites found in blood were demethyl-tacrolimus ; demethyl-hydroxy-ta